AGORA2 Klebsiella pneumoniae NTUH K2044: Selenoamino acid metabolism
Organism: Klebsiella pneumoniae NTUH K2044
5 reactions and 9 genes.
Reactions are grouped by the subsystem they have in other AGORA2 strains.

1. Cystathionine Gamma-Lyase (HMR_7137), EC 4.4.1.1
   H2O + selenomethionine <=> 2-Oxobutanoate + Methaneselenol + Ammonium  (cytoplasm)
   Genes: 484021.4.4111.peg

2. Se-Adenosylselenohomocysteine Hydrolase (SEAHCYSHYD), EC 3.3.1.1
   H2O + Se-Adenosylselenohomocysteine => Adenosine + Selenohomocysteine  (cytoplasm)
   Genes: WP_004210873.1 or KP1_RS05595 or WP_014907986.1

3. Selanocystathionine Beta-Synthase (SELCYSTS), EC 4.2.1.22
   Selenohomocysteine + L-serine => H2O + Selenocystathionine  (cytoplasm)
   Genes: WP_015875164.1 or KP1_RS21875

4. Selenophosphate Synthase (SELNPS), EC 2.7.9.3
   ATP + H2O + Selenide => AMP + phosphate + Selenophosphate  (cytoplasm)
   Genes: KP1_RS10480 or WP_002920552.1

5. selenocysteine synthase (SELCYSS), EC 2.9.1.1
   Selenophosphate + L-Seryl-tRNA(Sec) => H+ + phosphate + L-Selenocysteinyl-tRNA(Sec)  (cytoplasm)
   Genes: WP_014907500.1

Genes: 484021.4.4111.peg, WP_004210873.1, KP1_RS05595, WP_014907986.1, WP_014907500.1, WP_015875164.1, KP1_RS21875, KP1_RS10480, WP_002920552.1